AGORA2 Streptococcus agalactiae MRI Z1 201: Vitamin B6 metabolism
Organism: Streptococcus agalactiae MRI Z1 201
7 reactions and 7 genes.

1. Erythronate 4-phosphate (4per) dehydrogenase, EC 1.1.1.290
   4-Phospho-D-erythronate + Nicotinamide adenine dinucleotide <=> proton + Nicotinamide adenine dinucleotide - reduced + 2-Oxo-3-hydroxy-4-phosphobutanoate  (cytosol)
   Genes: 1154838.3.1024_4.peg

2. O-Phospho-4-hydroxy-L-threonine:2-oxoglutarate aminotransferase, EC 2.6.1.52
   L-glutamate + 2-Oxo-3-hydroxy-4-phosphobutanoate <=> 2-Oxoglutarate + O-Phospho-4-hydroxy-L-threonine  (cytosol)
   Genes: 1154838.3.1026.peg

3. 4-Hydroxy-L-threonine synthase, EC 4.2.3.1
   Water + O-Phospho-4-hydroxy-L-threonine => 4-Hydroxy-L-threonine + hydrogenphosphate  (cytosol)
   Genes: SAG0114_RS0103885 or WP_001029130.1

4. Pyridoxine biosynthesis glutamine amidotransferase, EC 2.4.2.-
   Glyceraldehyde 3-phosphate + L-glutamine + D-ribulose 5-phosphate(2-) => L-glutamate + 3 Water + proton + hydrogenphosphate + Pyridoxal 5-phosphate  (cytosol)

5. Pyridoxamine Kinase, EC 2.7.1.35
   ATP + Pyridoxamine => ADP + proton + Pyridoxamine 5-phosphate  (cytosol)
   Genes: WP_001220331.1 or SAG0114_RS0102890

6. Pyridoxal Kinase, EC 2.7.1.35
   ATP + Pyridoxal => ADP + proton + Pyridoxal 5-phosphate  (cytosol)
   Genes: 1154838.3.663_12.peg

7. Pyridoxine Kinase, EC 2.7.1.35
   ATP + Pyridoxine => ADP + proton + Pyridoxine 5-phosphate  (cytosol)
   Genes: WP_001220331.1 or SAG0114_RS0102890